One subsystem of Path2Models BMID000000140477, a genome-scale metabolic model of Sphingobium sp. SYK-6: 10 reactions and 14 genes.
The model assigns no subsystems; reactions are grouped by the KEGG pathway of their KEGG reaction, so a group may be only a fragment of its pathway. Arrows are two-way because the pipeline did not curate directions.

reaction | equation | compartment | EC | gene rule | PMID
L-cysteine:[ThiI] sulfurtransferase | L-cysteine zwitterion + [Enzyme]-cysteine <-> L-alanine zwitterion + [Enzyme]-S-sulfanylcysteine | intracellular | 2.8.1.7 | SLG_13370 or SLG_13380 or SLG_38610 | -
ATP:4-amino-2-methyl-5-phosphomethylpyrimidine phosphotransferase | 2-Methyl-4-amino-5-hydroxymethylpyrimidine diphosphate + ADP <-> ATP + 4-amino-2-methyl-5-phosphonatomethylpyrimidine(2-) | intracellular | 2.7.4.7 | SLG_22630 or MetaCyc_GI2Q_2300_MONOMER | -
ATP:4-amino-5-hydroxymethyl-2-methylpyrimidine 5-phosphotransferase | H(+) + ADP + 4-amino-2-methyl-5-phosphonatomethylpyrimidine(2-) <-> ATP + 4-amino-5-hydroxymethyl-2-methylpyrimidine | intracellular | 2.7.1.49 | SLG_22630 or MetaCyc_GI2Q_2300_MONOMER | -
R03472 | 4-amino-5-hydroxymethyl-2-methylpyrimidine <-> 5-amino-1-(5-phosphonato-D-ribosyl)imidazol-3-ium | intracellular | - | SLG_03470 | -
2-methyl-4-amino-5-hydroxymethylpyrimidine-diphosphate:4-methyl-5-(2-phosphoethyl)-thiazole 2-methyl-4-aminopyridine-5-methenyltransferase | H(+) + 2-Methyl-4-amino-5-hydroxymethylpyrimidine diphosphate + 4-methyl-5-(2-phosphonatooxyethyl)thiazole(2-) <-> diphosphate(3-) + thiamine(1+) monophosphate(2-) | intracellular | 2.5.1.3 | SLG_23290 or SLG_37690 or MetaCyc_GI2Q_2366_MONOMER or MetaCyc_GI2Q_3825_MONOMER | -
ATP:thiamin-phosphate phosphotransferase | ATP + thiamine(1+) monophosphate(2-) <-> ADP + Thiamine diphosphate | intracellular | 2.7.4.16 | SLG_35180 or MetaCyc_GI2Q_3567_MONOMER | -
Thiamin diphosphate phosphohydrolase | H2O + Thiamine diphosphate <-> H(+) + thiamine(1+) monophosphate(2-) + phosphate | intracellular | 3.6.1.15 | SLG_35180 | -
1-Deoxy-D-xylulose-5-phosphate pyruvate-lyase (carboxylating) | H(+) + pyruvate + D-glyceraldehyde 3-phosphate <-> CO(2) + 1-deoxy-D-xylulose 5-phosphate(2-) | intracellular | 2.2.1.7 | SLG_05540 or MetaCyc_GI2Q_559_MONOMER | -
2-(2-carboxy-4-methylthiazol-5-yl)ethyl phosphate isomerase | 2-(2-carboxy-4-methylthiazol-5-yl)ethyl phosphate <-> (R,Z)- 2-(2-carboxy-4-methylthiazol-5(2H)-ylidene)ethyl phosphate | intracellular | 5.3.99.10 | - | -
ATP:4-methyl-5-(2-hydroxyethyl)-thiazole 2-phosphotransferase | H(+) + ADP + 4-methyl-5-(2-phosphonatooxyethyl)thiazole(2-) <-> ATP + 5-(2-hydroxyethyl)-4-methylthiazole | intracellular | 2.7.1.50 | MetaCyc_GI2Q_2366_MONOMER | -

Subsystem: Thiamine metabolism